1305849.3 (emmamglass/PATHGENN): Fructose and mannose metabolism
Organism: Enterococcus faecium Aus0085
19 reactions and 67 genes.
The model file names no subsystems; reactions are grouped by the subsystem or pathway that their identifiers have in BiGG, VMH, KEGG or MetaCyc, so a group may be only a fragment of its pathway.
The model names genes by KEGG entries, such as efc:EFAU004_01942. These are probably homologs, not this organism's own genes.

1. Protein-N(pai)-phosphohistidine:sugar N(pai)-phosphotransferase, EC 2.7.1.69
   beta-D-Mannose + Protein N-pros-phosphohistidine <=> D-mannose-6-phosphate + Protein histidine  (cytosol)
   Genes: efc:EFAU004_01942 or lzh:D1B17_12095 or efau:EFAU085_01856 or efc:EFAU004_00746 or efc:EFAU004_01495 or efc:EFAU004_01832 or efc:EFAU004_00743 or efa:EF3139 or ljo:LJ_0742 or efc:EFAU004_00679 or efc:EFAU004_01833 or lpq:AF91_15385 or lalw:BTM29_03550 or efc:EFAU004_00745 or efc:EFAU004_00744 or lpk:LACPI_1487 or efa:EF3138 or efau:EFAU085_00815 or efc:EFAU004_00680 or efc:EFAU004_01498 or efc:EFAU004_00677 or bcir:C2I06_15495 or eav:EH197_13630 or efau:EFAU085_01860 or bcl:ABC4073

2. D-Mannose 6-phosphate 1,6-phosphomutase, EC 5.4.2.8
   D-Mannose1-phosphate <=> D-mannose-6-phosphate  (cytosol)
   Genes: efn:DENG_00706 or rto:RTO_07340

3. D-mannose-6-phosphate aldose-ketose-isomerase, EC 5.3.1.8
   D-mannose-6-phosphate <=> 6-O-phosphonato-beta-D-fructofuranose  (cytosol)
   Genes: efau:EFAU085_01970 or efau:EFAU085_02388

4. ATP:D-fructose 6-phosphotransferase, EC 2.7.1.1, 2.7.1.4
   ATP + D-Fructose <=> ADP + H+ + 6-O-phosphonato-beta-D-fructofuranose  (cytosol)
   Genes: efau:EFAU085_p2060 or efc:EFAU004_02555 or efu:HMPREF0351_10709 or efc:EFAU004_01835

5. D-Mannitol-1-Phosphate:Nad+ 5-Oxidoreductase, EC 1.1.1.140
   NAD + D-mannitol-1-phosphate <=> NADH + H+ + 6-O-phosphonato-beta-D-fructofuranose  (cytosol)
   Genes: efc:EFAU004_02315

6. Protein-N(pai)-phosphohistidine:sugar N(pai)-phosphotransferase, EC 2.7.1.69
   Sorbitol + Protein N-pros-phosphohistidine <=> D-mannitol-1-phosphate + Protein histidine  (cytosol)
   Genes: efc:EFAU004_01520 or efau:EFAU085_01555 or efc:EFAU004_01517 or efau:EFAU085_02397

7. D-sorbitol-6-phosphate:NAD 2-oxidoreductase, EC 1.1.1.140
   NAD + D-mannitol-1-phosphate <=> NADH + H+ + D-fructose-6-phosphate  (cytosol)
   Genes: efc:EFAU004_01523

8. Protein-N(pai)-phosphohistidine:sugar N(pai)-phosphotransferase, EC 2.7.1.69
   D-Fructose + Protein N-pros-phosphohistidine <=> D-fructose-1-phosphate + Protein histidine  (cytosol)
   Genes: efau:EFAU085_02781 or eav:EH197_06310 or efau:EFAU085_02780 or efc:EFAU004_01658 or efc:EFAU004_00700 or vbs:EGM51_02245 or efc:EFAU004_00699 or efau:EFAU085_02779

9. D-Fructose 1-phosphate D-glyceraldehyde-3-phosphate-lyase, EC 4.1.2.13
   D-fructose-1-phosphate <=> D-Glyceraldehyde + Glycerone-phosphate  (cytosol)
   Genes: efau:EFAU085_00294 or efc:EFAU004_00701 or efc:EFAU004_00695

10. L-Rhamnulose-1-phosphate lactaldehyde-lyase, EC 4.1.2.19
   L-Rhamnulose 1-phosphate <=> Glycerone-phosphate + L-Lactaldehyde  (cytosol)
   Genes: efc:EFAU004_00249

11. L-Fuculose-1-Phosphate Lactaldehyde-Lyase, EC 4.1.2.17
   L-Fuculose1-phosphate <=> Glycerone-phosphate + L-Lactaldehyde  (cytosol)
   Genes: efc:EFAU004_01255

12. Fructose-1-Phosphate Kinase, EC 2.7.1.56
   ATP + D-fructose-1-phosphate <=> ADP + H+ + D-fructose-1,6-bisphosphate  (cytosol)
   Genes: efc:EFAU004_01659

13. Protein-N(pai)-phosphohistidine:sugar N(pai)-phosphotransferase, EC 2.7.1.69
   D-Mannitol + Protein N-pros-phosphohistidine <=> 1-O-phosphonato-D-mannitol + Protein histidine  (cytosol)
   Genes: efau:EFAU085_02385 or efau:EFAU085_02387 or efau:EFAU085_02382 or efc:EFAU004_02316 or dat:HRM2_08670

14. beta-D-Fructan fructohydrolase, EC 3.2.1.80
   Levan + H2O <=> D-Fructose  (cytosol)
   Genes: lpap:LBPC_0342 or cpas:Clopa_0908 or marf:CJ739_2575

15. Mannose-1-Phosphate Guanylyltransferase, EC 2.7.7.13
   GTP + D-Mannose1-phosphate => PPi + GDP-mannose  (cytosol)
   Genes: efau:EFAU085_01971 or ful:C4N20_04100 or rto:RTO_07340

16. GDP-D-mannose 4,6-dehydratase, EC 4.2.1.47
   GDP-mannose => H2O + GDP-4-dehydro-D-rhamnose  (cytosol)
   Genes: efau:EFAU085_01974

17. GDP-L-fucose synthase, EC 1.1.1.271
   GDP-4-dehydro-D-rhamnose + NADPH + H+ <=> GDP-L-fucose + NADP  (cytosol)
   Genes: efau:EFAU085_01972

18. L-Rhamnose ketol-isomerase, EC 5.3.1.14
   alpha-L-Rhamnose <=> L-Rhamnulose  (cytosol)
   Genes: efc:EFAU004_00248

19. ATP:L-rhamnulose 1-phosphotransferase, EC 2.7.1.5
   ATP + L-Rhamnulose <=> ADP + H+ + L-Rhamnulose 1-phosphate  (cytosol)
   Genes: efc:EFAU004_00247